Protein export - Streptococcus agalactiae 138spar
KEGG pathway sagc03060
Organism: Streptococcus agalactiae 138spar (Prokaryotes > Bacteria > Bacilli > Streptococcus)
Projected from a reference pathway through KEGG orthologs, so not all of it need apply to this organism.
Class: Genetic Information Processing > Folding, sorting and degradation

Genes
DN94_01385: preprotein translocase subunit SecY [K03076]
secE (DN94_08865): preprotein translocase subunit SecE [K03073]
DN94_06635: preprotein translocase subunit SecG [K03075]
DN94_08385: preprotein translocase subunit YajC [K03210]
DN94_00950: membrane protein [K03217]
DN94_07175: membrane protein [K03217]
DN94_06475: preprotein translocase subunit SecA [K03070; EC 7.4.2.8]
DN94_07545: preprotein translocase subunit SecA [K03070; EC 7.4.2.8]
DN94_04545: signal recognition particle [K03106; EC 3.6.5.4]
DN94_03410: cell division protein FtsY [K03110]
DN94_04360: signal peptidase [K03100; EC 3.4.21.89]
DN94_06260: signal peptidase [K03100; EC 3.4.21.89]
DN94_07705: signal peptidase [K03100; EC 3.4.21.89]
DN94_06065: lipoprotein signal peptidase [K03101; EC 3.4.23.36]
